One subsystem of Model Exported from COBRA Toolbox (emilpaulitz/PCM), a genome-scale metabolic model of an organism or community that the file does not name: 5 reactions and 5 genes.

1. N2-acetyl-L-ornithine amidohydrolase, EC 3.5.1.14, 3.5.1.16
   H2O, water + N-Acetylornithine -> Acetate + L-Ornithine + H+, proton  (chloroplast)
   Note: Evidence and GPR from Uniprot or BRENDA

2. N2-Acetyl-L-ornithine:2-oxoglutarate aminotransferase, EC 2.6.1.11
   alpha-Ketoglutarate, 2-Oxoglutarate + H+, proton + N-Acetylornithine <-> Glutamate + N-Acetyl-L-glutamate 5-semialdehyde  (chloroplast)
   Genes: ATShahdara_1G72580

3. acetyl-CoA:L-glutamate N-acetyltransferase, EC 2.3.1.1
   [FA0705] CoA 2:0 [Acetyl coenzyme A] + Glutamate + H+, proton <-> Coenzyme A + N-Acetyl-L-glutamate  (chloroplast)
   Genes: At2g22910 or At2g37500 or At4g37670

4. ATP:N-acetyl-L-glutamate 5-phosphotransferase, EC 2.7.2.8
   Adenosine 5-triphosphate + H+, proton + N-Acetyl-L-glutamate <-> Adenosine 5-diphosphate + N-Acetyl-L-glutamate 5-phosphate  (chloroplast)
   Genes: ATShahdara_3G53150

5. N-acetyl-L-glutamate-5-semialdehyde:NADP+ 5-oxidoreductase (phosphrylating), EC 1.2.1.38
   Nicotinamide adenine dinucleotide phosphate + Orthophosphate + H+, proton + N-Acetyl-L-glutamate 5-semialdehyde <-> Nicotinamide adenine dinucleotide phosphate - reduced + N-Acetyl-L-glutamate 5-phosphate  (chloroplast)

Subsystem: MetaCyc:L-ornithine biosynthesis I